Pathway: Metabolic pathways - Mycobacterium mantenii (part 6 of 9)
KEGG pathway mman01100
Organism: Mycobacterium mantenii (Prokaryotes > Bacteria > Actinomycetota > Mycobacterium)
Genes are placed on KEGG's reference pathway by orthology. The organism may not use every step.

[Further reactions]
  Cobalt-dihydro-precorrin 6 <=> Cobalt-precorrin 7. Cobalt-dihydro-precorrin 6 + S-Adenosyl-L-methionine <=> Cobalt-precorrin 7 + S-Adenosyl-L-homocysteine + CO2 (R07774, EC 2.1.1.196). Catalysed by precorrin-6B C5,15-methyltransferase / cobalt-precorrin-6B C5,C15-methyltransferase: cobL.
  Cobalt-precorrin 7 <=> Cobalt-precorrin 8. Cobalt-precorrin 7 + S-Adenosyl-L-methionine <=> Cobalt-precorrin 8 + S-Adenosyl-L-homocysteine (R07775, EC 2.1.1.289). Catalysed by precorrin-6B C5,15-methyltransferase / cobalt-precorrin-6B C5,C15-methyltransferase: cobL.
  Cobalt-precorrin 8 <=> Cobyrinate (R05814, EC 5.4.99.60). Catalysed by precorrin-8X/cobalt-precorrin-8 methylmutase: cobH.
  Cobyrinate <=> Cob(II)yrinate a,c diamide. Cobyrinate + 2 L-Glutamine + 2 ATP + 2 H2O <=> Cob(II)yrinate a,c diamide + 2 L-Glutamate + 2 ADP + 2 Orthophosphate (R05815, EC 6.3.5.11). Catalysed by cobyrinic acid a,c-diamide synthase: cobB_1.
  Dolichyl phosphate D-mannose + [Protein]-L-serine <=> (Man)1 (Ser/Thr)1. Dolichyl phosphate D-mannose + [Protein]-L-serine <=> Dolichyl phosphate + G13027 (R07620, EC 2.4.1.109). Catalysed by dolichyl-phosphate-mannose-protein mannosyltransferase: pmt (MMAN_53370).
  5-Aminopentanoate <=> 5-Oxopentanoate. 5-Aminopentanoate + 2-Oxoglutarate <=> 5-Oxopentanoate + L-Glutamate (R02274, EC 2.6.1.48). Catalysed by 4-aminobutyrate aminotransferase / (S)-3-amino-2-methylpropionate transaminase / 5-aminovalerate transaminase: gabT.
  5-Oxopentanoate <=> Glutarate. 5-Oxopentanoate + NAD+ + H2O <=> Glutarate + NADH + H+ (R02401, EC 1.2.1.20). Catalysed by succinate-semialdehyde dehydrogenase / glutarate-semialdehyde dehydrogenase: gabD2, gabD1.
  Glutaryl-CoA <=> Crotonoyl-CoA. Glutaryl-CoA + Electron-transferring flavoprotein <=> Crotonoyl-CoA + Reduced electron-transferring flavoprotein + CO2 (R02488, EC 1.3.8.6). Catalysed by glutaryl-CoA dehydrogenase: fadE7 (MMAN_34940).
  L-2-Aminoadipate 6-semialdehyde <=> L-2-Aminoadipate (R13037). Catalysed by L-aminoadipate-semialdehyde dehydrogenase: pcd (MMAN_29340).
  D-Glycerate <=> 2-Phospho-D-glycerate. D-Glycerate + ATP <=> 2-Phospho-D-glycerate + ADP (R08572, EC 2.7.1.165). Catalysed by glycerate 2-kinase: MMAN_17370.
  2-Phosphoglycolate <=> Glycolate. 2-Phosphoglycolate + H2O <=> Glycolate + Orthophosphate (R01334, EC 3.1.3.18). Catalysed by phosphoglycolate phosphatase: MMAN_17830.
  Glycolate + Oxygen <=> Glyoxylate + Hydrogen peroxide (R00475, EC 1.1.3.15). Catalysed by glycolate dehydrogenase FAD-linked subunit: MMAN_18670, MMAN_26620.
  3-Ketoglutaryl-[acp] methyl ester <=> 3-Hydroxyglutaryl-[acp] methyl ester. 3-Ketoglutaryl-[acp] methyl ester + NADPH + H+ <=> 3-Hydroxyglutaryl-[acp] methyl ester + NADP+ (R10116, EC 1.1.1.100). Catalysed by 3-oxoacyl-[acyl-carrier protein] reductase: MMAN_07620, MMAN_07650, MMAN_10260, MMAN_15360, MMAN_25210, fabG2, MMAN_28530, fabG4, MMAN_39230, MMAN_40840, MMAN_41380, MMAN_42530, MMAN_50530, MMAN_55000.
  3-Ketopimeloyl-[acp] methyl ester <=> 3-Hydroxypimeloyl-[acp] methyl ester. 3-Ketopimeloyl-[acp] methyl ester + NADPH + H+ <=> 3-Hydroxypimeloyl-[acp] methyl ester + NADP+ (R10120, EC 1.1.1.100). Catalysed by 3-oxoacyl-[acyl-carrier protein] reductase: MMAN_07620, MMAN_07650, MMAN_10260, MMAN_15360, MMAN_25210, fabG2, MMAN_28530, fabG4, MMAN_39230, MMAN_40840, MMAN_41380, MMAN_42530, MMAN_50530, MMAN_55000.
  Guanosine <=> alpha-D-Ribose 1-phosphate. Guanosine + Orthophosphate <=> Guanine + alpha-D-Ribose 1-phosphate (R02147, EC 2.4.2.1). Catalysed by purine-nucleoside phosphorylase: punA (MMAN_29600); purine-nucleoside/S-methyl-5'-thioadenosine phosphorylase / adenosine deaminase: MMAN_16840.
  D-Ribulose 1-phosphate <=> Glycerone phosphate. D-Ribulose 1-phosphate <=> Glycerone phosphate + Glycolaldehyde (R12696, EC 4.1.2.17). Catalysed by L-fuculose-phosphate aldolase: MMAN_05600, fucA (MMAN_31440).
  2-Methoxy-6-all-trans-polyprenyl-1,4-benzoquinol <=> 5-Methoxy-2-methyl-3-(all-trans-polyprenyl)benzene-1,4-diol. S-Adenosyl-L-methionine + 2-Methoxy-6-all-trans-polyprenyl-1,4-benzoquinol <=> S-Adenosyl-L-homocysteine + 5-Methoxy-2-methyl-3-(all-trans-polyprenyl)benzene-1,4-diol (R09737, EC 2.1.1.201). Catalysed by demethylmenaquinone methyltransferase / 2-methoxy-6-polyprenyl-1,4-benzoquinol methylase: menG.
  5-Methoxy-2-methyl-3-(all-trans-polyprenyl)benzene-1,4-diol <=> 3-Demethylubiquinol. 5-Methoxy-2-methyl-3-(all-trans-polyprenyl)benzene-1,4-diol + Reduced acceptor + Oxygen <=> 3-Demethylubiquinol + Acceptor + H2O (R12067, EC 1.14.99.60). Catalysed by 3-demethoxyubiquinol 3-hydroxylase: MMAN_22730.
  Xylitol <=> D-Xylulose. Xylitol + NAD+ <=> D-Xylulose + NADH + H+ (R01896, EC 1.1.1.14). Catalysed by L-iditol 2-dehydrogenase: MMAN_37560.
  D-Xylulose <=> D-Xylulose 5-phosphate. ATP + D-Xylulose <=> ADP + D-Xylulose 5-phosphate (R01639, EC 2.7.1.17). Catalysed by xylulokinase: xylB_1 (MMAN_31420), xylB_2 (MMAN_35640).
  2-(1,2-Epoxy-1,2-dihydrophenyl)acetyl-CoA <=> 2-Oxepin-2(3H)-ylideneacetyl-CoA (R09837, EC 5.3.3.18). Catalysed by 2-(1,2-epoxy-1,2-dihydrophenyl)acetyl-CoA isomerase: MMAN_25250, MMAN_43070.
  3-Oxo-5,6-dehydrosuberyl-CoA <=> 5-Carboxy-2-pentenoyl-CoA. 3-Oxo-5,6-dehydrosuberyl-CoA + CoA <=> 5-Carboxy-2-pentenoyl-CoA + Acetyl-CoA (R09839, EC 2.3.1.223). Catalysed by 2-(1,2-epoxy-1,2-dihydrophenyl)acetyl-CoA isomerase: MMAN_25250, MMAN_43070.
  5-Carboxy-2-pentenoyl-CoA <=> (3S)-3-Hydroxyadipyl-CoA. 5-Carboxy-2-pentenoyl-CoA + H2O <=> (3S)-3-Hydroxyadipyl-CoA (R06942, EC 4.2.1.17). Catalysed by enoyl-CoA hydratase: echA17, echA12, echA14, echA8; 3-hydroxyacyl-CoA dehydrogenase / enoyl-CoA hydratase / 3-hydroxybutyryl-CoA epimerase: MMAN_51450.
  (3S)-3-Hydroxyadipyl-CoA <=> 3-Oxoadipyl-CoA. (3S)-3-Hydroxyadipyl-CoA + NAD+ <=> 3-Oxoadipyl-CoA + NADH + H+ (R06941, EC 1.1.1.157, 1.1.1.35). Catalysed by 3-hydroxybutyryl-CoA dehydrogenase: fadB2 (MMAN_33990); 3-hydroxyacyl-CoA dehydrogenase / enoyl-CoA hydratase / 3-hydroxybutyryl-CoA epimerase: MMAN_51450.
  3-Oxoadipyl-CoA <=> Succinyl-CoA. Succinyl-CoA + Acetyl-CoA <=> CoA + 3-Oxoadipyl-CoA (R00829, EC 2.3.1.16). Catalysed by acetyl-CoA acyltransferase: fadA6, MMAN_48210, ltp1, MMAN_28140, MMAN_28420, MMAN_50710.
  Pyruvate <=> L-Alanine. L-Alanine + 2-Oxoglutarate <=> Pyruvate + L-Glutamate (R00258, EC 2.6.1.2). Catalysed by alanine-synthesizing transaminase: aspC (MMAN_35420).
  cis-2,3-Dihydro-2,3-dihydroxybiphenyl <=> Biphenyl-2,3-diol. cis-2,3-Dihydro-2,3-dihydroxybiphenyl + NAD+ <=> Biphenyl-2,3-diol + NADH + H+ (R05239, EC 1.3.1.56). Catalysed by cis-2,3-dihydrobiphenyl-2,3-diol dehydrogenase: hcaB (MMAN_22960).
  cis-2,3-Dihydro-2,3-dihydroxy-4'-chlorobiphenyl <=> 2,3-Dihydroxy-4'-chlorobiphenyl. cis-2,3-Dihydro-2,3-dihydroxy-4'-chlorobiphenyl + NAD+ <=> 2,3-Dihydroxy-4'-chlorobiphenyl + NADH + H+ (R05241, EC 1.3.1.56). Catalysed by cis-2,3-dihydrobiphenyl-2,3-diol dehydrogenase: hcaB.
  (6Z,9Z,12Z,15Z,18Z,21Z)-Tetracosahexaenoyl-CoA => (2E,6Z,9Z,12Z,15Z,18Z,21Z)-Tetracosaheptaenoyl-CoA. (6Z,9Z,12Z,15Z,18Z,21Z)-Tetracosahexaenoyl-CoA + Oxygen <=> (2E,6Z,9Z,12Z,15Z,18Z,21Z)-Tetracosaheptaenoyl-CoA + Hydrogen peroxide (R07934, EC 1.3.3.6). Catalysed by acyl-CoA oxidase: MMAN_20000.
  (6Z,9Z,12Z,15Z,18Z)-Tetracosapentaenoyl-CoA => (2E,6Z,9Z,12Z,15Z,18Z)-Tetracosahexaenoyl-CoA. (6Z,9Z,12Z,15Z,18Z)-Tetracosapentaenoyl-CoA + Oxygen <=> (2E,6Z,9Z,12Z,15Z,18Z)-Tetracosahexaenoyl-CoA + Hydrogen peroxide (R07950, EC 1.3.3.6). Catalysed by acyl-CoA oxidase: MMAN_20000.
  Anthraniloyl-CoA <=> 2-Methylquinolin-4-ol. Anthraniloyl-CoA + 2 Malonyl-CoA <=> 2-Methylquinolin-4-ol + 3 CO2 + 3 CoA (R12049, EC 2.3.1.-). Catalysed by acyl carrier protein: MMAN_14160, acpM (MMAN_18010).
  Indoleglycerol phosphate <=> Indole. Indoleglycerol phosphate <=> Indole + D-Glyceraldehyde 3-phosphate (R02340, EC 4.2.1.20). Catalysed by tryptophan synthase alpha chain: trpA; tryptophan synthase beta chain: trpB.
  Nitric oxide <=> Nitrous oxide. 2 Nitric oxide + 2 Ferrocytochrome c + 2 H+ <=> Nitrous oxide + 2 Ferricytochrome c + H2O (R00294, EC 1.7.2.5). Catalysed by nitric oxide reductase subunit B: MMAN_56490.
  Acetate <=> Acetyl-CoA. ATP + Acetate + CoA <=> AMP + Diphosphate + Acetyl-CoA (R00235, EC 6.2.1.1). Catalysed by acetyl-CoA synthetase: acsA_1 (MMAN_14120), acsA_3 (MMAN_47000).
  2-Amino-3-carboxymuconate semialdehyde <=> 2-Aminomuconate semialdehyde. 2-Amino-3-carboxymuconate semialdehyde <=> 2-Aminomuconate semialdehyde + CO2 (R04323, EC 4.1.1.45). Catalysed by aminocarboxymuconate-semialdehyde decarboxylase: MMAN_42210.
  2-Aminomuconate semialdehyde <=> 2-Aminomuconate. 2-Aminomuconate semialdehyde + NAD+ + H2O <=> 2-Aminomuconate + H+ + NADH (R03889, EC 1.2.1.32). Catalysed by aminomuconate-semialdehyde/2-hydroxymuconate-6-semialdehyde dehydrogenase: MMAN_42260.
  2-Oxo-3-hydroxy-4-phosphobutanoate <=> O-Phospho-4-hydroxy-L-threonine. O-Phospho-4-hydroxy-L-threonine + 2-Oxoglutarate <=> 2-Oxo-3-hydroxy-4-phosphobutanoate + L-Glutamate (R05085, EC 2.6.1.52). Catalysed by phosphoserine aminotransferase: serC.
  Pyridoxine phosphate <=> Pyridoxal phosphate. Pyridoxine phosphate + Oxygen <=> Hydrogen peroxide + Pyridoxal phosphate (R00278, EC 1.4.3.5). Catalysed by pyridoxamine 5'-phosphate oxidase: pdxH (MMAN_51900).
  L-4-Hydroxyphenylglycine + L-Arginine + L-Serine <=> Nocardicin G. 5 ATP + 3 L-4-Hydroxyphenylglycine + L-Arginine + L-Serine + H2O <=> 5 AMP + 5 Diphosphate + Nocardicin G + L-4-Hydroxyphenylglycyl-L-arginine (R10880). Catalysed by MbtH protein: MMAN_20560.
  Adenosine <=> Inosine. Adenosine + H2O <=> Inosine + Ammonia (R01560, EC 3.5.4.4). Catalysed by adenosine deaminase: add (MMAN_29690); purine-nucleoside/S-methyl-5'-thioadenosine phosphorylase / adenosine deaminase: MMAN_16840.
  Inosine <=> Hypoxanthine. Inosine + Orthophosphate <=> Hypoxanthine + alpha-D-Ribose 1-phosphate (R01863, EC 2.4.2.1). Catalysed by purine-nucleoside phosphorylase: punA; purine-nucleoside/S-methyl-5'-thioadenosine phosphorylase / adenosine deaminase: MMAN_16840.
  Thiamin monophosphate <=> Thiamine. Thiamin monophosphate + H2O <=> Thiamine + Orthophosphate (R02135, EC 3.1.3.100). Catalysed by ribosome biogenesis GTPase / thiamine phosphate phosphatase: MMAN_28400.
  2-trans,6-trans-Farnesal <=> Farnesoic acid. 2-trans,6-trans-Farnesal + NAD+ + H2O <=> Farnesoic acid + NADH + H+ (R08146, EC 1.2.1.3). Catalysed by aldehyde dehydrogenase (NAD+): MMAN_21200, aldH, MMAN_24570, MMAN_27540, MMAN_28190, MMAN_36710, MMAN_37840, MMAN_38500, MMAN_41550, MMAN_43130, aldA, MMAN_51100.
  E-Phenylitaconyl-CoA <=> (2S)-[(R)-Hydroxy(phenyl)methyl]succinyl-CoA. E-Phenylitaconyl-CoA + H2O <=> (2S)-[(R)-Hydroxy(phenyl)methyl]succinyl-CoA (R05599, EC 4.2.1.180). Catalysed by (E)-benzylidenesuccinyl-CoA hydratase: paaG_2 (MMAN_42740).
  trans-o-Hydroxybenzylidenepyruvate <=> Salicylaldehyde. Salicylaldehyde + Pyruvate <=> trans-o-Hydroxybenzylidenepyruvate + H2O (R05136, EC 4.1.2.45). Catalysed by trans-o-hydroxybenzylidenepyruvate hydratase-aldolase: MMAN_22710.
  Maleic acid <=> Fumarate (R01087, EC 5.2.1.1). Catalysed by maleate isomerase: maiA (MMAN_22610).
  L-Threonine <=> 2-Oxobutanoate. L-Threonine <=> 2-Oxobutanoate + Ammonia (R00996, EC 4.3.1.19). Catalysed by threonine dehydratase: ilvA.
  (2R)-3-Sulfolactate <=> 3-Sulfopyruvate. (2R)-3-Sulfolactate + NAD+ <=> 3-Sulfopyruvate + NADH + H+ (R07136, EC 1.1.1.37). Catalysed by malate dehydrogenase: mdh.
  Sedoheptulose 7-phosphate <=> D-glycero-beta-D-manno-Heptose 7-phosphate (R05645, EC 5.3.1.28). Catalysed by D-sedoheptulose 7-phosphate isomerase: gmhA_1, gmhA_2.
  D-glycero-beta-D-manno-Heptose 1,7-bisphosphate <=> D-glycero-beta-D-manno-Heptose 1-phosphate. D-glycero-beta-D-manno-Heptose 1,7-bisphosphate + H2O <=> D-glycero-beta-D-manno-Heptose 1-phosphate + Orthophosphate (R05647, EC 3.1.3.82). Catalysed by D-glycero-D-manno-heptose 1,7-bisphosphate phosphatase: gmhB.
  Homogentisate <=> 4-Maleylacetoacetate. Homogentisate + Oxygen <=> 4-Maleylacetoacetate (R02519, EC 1.13.11.5). Catalysed by homogentisate 1,2-dioxygenase: hmgA (MMAN_56350).
  Propanoyl-CoA <=> Propenoyl-CoA. Propanoyl-CoA + Oxygen <=> Propenoyl-CoA + Hydrogen peroxide (R12356, EC 1.3.3.6). Catalysed by acyl-CoA oxidase: MMAN_20000.
  3-Oxopropanoate <=> Acetyl-CoA. 3-Oxopropanoate + CoA + NAD+ <=> Acetyl-CoA + CO2 + NADH + H+ (R00705, EC 1.2.1.18, 1.2.1.27). Catalysed by malonate-semialdehyde dehydrogenase (acetylating) / methylmalonate-semialdehyde dehydrogenase: mmsA (MMAN_31210).
  3-Oxopropanoate <=> Acetyl-CoA. 3-Oxopropanoate + CoA + NADP+ <=> Acetyl-CoA + CO2 + NADPH + H+ (R00706, EC 1.2.1.18). Catalysed by malonate-semialdehyde dehydrogenase (acetylating) / methylmalonate-semialdehyde dehydrogenase: mmsA.
  O-Phospho-L-homoserine <=> L-Threonine. O-Phospho-L-homoserine + H2O <=> L-Threonine + Orthophosphate (R01466, EC 4.2.3.1). Catalysed by threonine synthase: thrC (MMAN_25960).
  p-Cumate <=> cis-2,3-Dihydroxy-2,3-dihydro-p-cumate. p-Cumate + Oxygen + NADH + H+ <=> cis-2,3-Dihydroxy-2,3-dihydro-p-cumate + NAD+ (R05247, EC 1.14.12.25). Catalysed by p-cumate 2,3-dioxygenase subunit alpha: MMAN_42610; p-cumate 2,3-dioxygenase subunit beta: MMAN_42620.
  cis-2,3-Dihydroxy-2,3-dihydro-p-cumate <=> 2,3-Dihydroxy-p-cumate. cis-2,3-Dihydroxy-2,3-dihydro-p-cumate + NAD+ <=> 2,3-Dihydroxy-p-cumate + NADH + H+ (R05240, EC 1.3.1.58). Catalysed by 2,3-dihydroxy-2,3-dihydro-p-cumate dehydrogenase: MMAN_42600.
  2,3-Dihydroxy-p-cumate <=> 2-Hydroxy-3-carboxy-6-oxo-7-methylocta-2,4-dienoate. 2,3-Dihydroxy-p-cumate + Oxygen <=> 2-Hydroxy-3-carboxy-6-oxo-7-methylocta-2,4-dienoate (R05248, EC 1.13.11.-). Catalysed by 2,3-dihydroxy-p-cumate/2,3-dihydroxybenzoate 3,4-dioxygenase: MMAN_42230.
  3-Aminopropanal <=> beta-Alanine. 3-Aminopropanal + NAD+ + H2O <=> beta-Alanine + NADH + H+ (R00904, EC 1.2.1.3). Catalysed by aldehyde dehydrogenase (NAD+): MMAN_21200, aldH, MMAN_24570, MMAN_27540, MMAN_28190, MMAN_36710, MMAN_37840, MMAN_38500, MMAN_41550, MMAN_43130, aldA, MMAN_51100.
  8-Amino-7-(carboxyamino)nonanoate <=> Dethiobiotin. 8-Amino-7-(carboxyamino)nonanoate + ATP <=> Dethiobiotin + ADP + Orthophosphate (R12934, EC 6.3.3.3). Catalysed by dethiobiotin synthetase: bioD.
  1D-myo-Inositol 3-phosphate <=> myo-Inositol. 1D-myo-Inositol 3-phosphate + H2O <=> myo-Inositol + Orthophosphate (R01187, EC 3.1.3.25). Catalysed by myo-inositol-1(or 4)-monophosphatase: suhB_1 (MMAN_03770), impA (MMAN_08380), suhB_2 (MMAN_31970).
  2-Oxo-2,3-dihydrofuran-5-acetate <=> 3-Oxoadipate. 2-Oxo-2,3-dihydrofuran-5-acetate + H2O <=> 3-Oxoadipate (R02991, EC 3.1.1.24). Catalysed by 3-oxoadipate enol-lactonase: MMAN_36800.
  sn-Glycerol 3-phosphate <=> 1-Acyl-sn-glycerol 3-phosphate. sn-Glycerol 3-phosphate + Acyl-CoA <=> 1-Acyl-sn-glycerol 3-phosphate + CoA (R00851, EC 2.3.1.15). Catalysed by glycerol-3-phosphate O-acyltransferase: plsB1 (MMAN_08000), plsB (MMAN_24120).
  1-Acyl-sn-glycerol 3-phosphate <=> Phosphatidate. Phosphatidate + CoA <=> 1-Acyl-sn-glycerol 3-phosphate + Acyl-CoA (R02241, EC 2.3.1.51). Catalysed by 1-acyl-sn-glycerol-3-phosphate acyltransferase: MMAN_17110.
  1,2-Diacyl-sn-glycerol <=> Triacylglycerol. Triacylglycerol + CoA <=> 1,2-Diacyl-sn-glycerol + Acyl-CoA (R02251, EC 2.3.1.20). Catalysed by wax synthase / diacylglycerol O-acyltransferase: MMAN_06640, MMAN_10380, MMAN_11190, MMAN_13930, MMAN_14270, MMAN_14320, MMAN_20950, MMAN_24140, MMAN_28150, tgs3 (MMAN_28590), MMAN_30110, MMAN_36770, MMAN_41770, MMAN_45700, MMAN_45900, MMAN_49290; diacylglycerol O-acyltransferase / trehalose O-mycolyltransferase / mycolyltransferase Ag85: fbpB, fbpC, fbpA.
  2,5-Dioxopentanoate <=> 2-Oxoglutarate. 2,5-Dioxopentanoate + NADP+ + H2O <=> 2-Oxoglutarate + NADPH + H+ (R00264, EC 1.2.1.3). Catalysed by aldehyde dehydrogenase (NAD+): MMAN_21200, aldH, MMAN_24570, MMAN_27540, MMAN_28190, MMAN_36710, MMAN_37840, MMAN_38500, MMAN_41550, MMAN_43130, aldA, MMAN_51100.
  1-Acylglycerol <=> Glycerol. 1-Acylglycerol + H2O <=> Glycerol + Fatty acid (R01351, EC 3.1.1.23). Catalysed by acylglycerol lipase: MMAN_37230.
  4-Isopropylbenzaldehyde <=> p-Cumate. 4-Isopropylbenzaldehyde + NAD+ + H2O <=> p-Cumate + NADH + H+ (R05235, EC 1.2.1.29). Catalysed by p-cumic aldehyde dehydrogenase: MMAN_13070.
  4,5-Dihydroxyphthalate <=> 3,4-Dihydroxybenzoate. 4,5-Dihydroxyphthalate <=> 3,4-Dihydroxybenzoate + CO2 (R01635, EC 4.1.1.55). Catalysed by 4,5-dihydroxyphthalate decarboxylase: MMAN_42200.
  L-Arogenate <=> L-Phenylalanine. L-Arogenate <=> L-Phenylalanine + H2O + CO2 (R00691, EC 4.2.1.51). Catalysed by prephenate dehydratase: pheA.
  L-Glutamate 5-semialdehyde <=> L-Glutamate. L-Glutamate 5-semialdehyde + NADP+ + H2O <=> L-Glutamate + NADPH + H+ (R13148, EC 1.2.1.88). Catalysed by 1-pyrroline-5-carboxylate dehydrogenase: rocA (MMAN_27650).
  Betaine aldehyde <=> Betaine. Betaine aldehyde + NAD+ + H2O <=> Betaine + NADH + 2 H+ (R02565, EC 1.2.1.8). Catalysed by betaine-aldehyde dehydrogenase: betB (MMAN_35290).
  Betaine aldehyde <=> Betaine. Betaine aldehyde + NADP+ + H2O <=> Betaine + NADPH + 2 H+ (R02566, EC 1.2.1.8). Catalysed by betaine-aldehyde dehydrogenase: betB.
  UDP-alpha-D-galactose <=> UDP-alpha-D-galactofuranose (R00505, EC 5.4.99.9). Catalysed by UDP-galactopyranose mutase: glf (MMAN_44610).
  Hexadecanoic acid <=> Palmitoyl-CoA. ATP + Hexadecanoic acid + CoA <=> AMP + Palmitoyl-CoA + Diphosphate (R01280, EC 6.2.1.3). Catalysed by long-chain-fatty-acid---CoA ligase: MMAN_14360, MMAN_17170, MMAN_40850, MMAN_41970.
  Ubiquinone + NADH + H+ => Ubiquinol + NAD+. Ubiquinone + NADH + H+ + 4 H+ <=> Ubiquinol + NAD+ + 4 H+ (R11945, EC 7.1.1.2). Catalysed by NADH-quinone oxidoreductase subunit A: nuoA (MMAN_56240); NADH-quinone oxidoreductase subunit B: nuoB (MMAN_56230); NADH-quinone oxidoreductase subunit C: nuoC (MMAN_56220); NADH-quinone oxidoreductase subunit D: nuoD (MMAN_56210); NADH-quinone oxidoreductase subunit E: nuoE (MMAN_56200); NADH-quinone oxidoreductase subunit F: nuoF (MMAN_56190); NADH-quinone oxidoreductase subunit G: nuoG (MMAN_56180); NADH-quinone oxidoreductase subunit H: nuoH (MMAN_56170); NADH-quinone oxidoreductase subunit I: nuoI (MMAN_56160); NADH-quinone oxidoreductase subunit J: nuoJ (MMAN_56150); NADH-quinone oxidoreductase subunit K: nuoK (MMAN_56140); NADH-quinone oxidoreductase subunit L: nuoL (MMAN_56130); NADH-quinone oxidoreductase subunit M: nuoM (MMAN_56120); NADH-quinone oxidoreductase subunit N: nuoN (MMAN_56110).
  D-Ribose 5-phosphate <=> 5-Phospho-alpha-D-ribose 1-diphosphate. ATP + D-Ribose 5-phosphate <=> AMP + 5-Phospho-alpha-D-ribose 1-diphosphate (R01049, EC 2.7.6.1). Catalysed by ribose-phosphate pyrophosphokinase: MMAN_26940, prs (MMAN_53750).
  D-Ribose 5-phosphate + D-Glyceraldehyde 3-phosphate + L-Glutamine <=> Pyridoxal phosphate. D-Ribose 5-phosphate + D-Glyceraldehyde 3-phosphate + L-Glutamine <=> Pyridoxal phosphate + L-Glutamate + 3 H2O + Orthophosphate (R10089, EC 4.3.3.6). Catalysed by pyridoxal 5'-phosphate synthase pdxS subunit: pdxS (MMAN_05240); pyridoxal 5'-phosphate synthase pdxT subunit: pdxT (MMAN_05260).
  2-Oxoadipate <=> Glutaryl-CoA. 2-Oxoadipate + CoA + NAD+ <=> Glutaryl-CoA + CO2 + NADH + H+ (R01933, EC 1.2.1.-). Catalysed by dihydrolipoyl dehydrogenase: lpd.
  Malonyl-[acyl-carrier protein] + Hexadecanoyl-[acp] <=> 3-Oxostearoyl-[acp]. Hexadecanoyl-[acp] + Malonyl-[acyl-carrier protein] <=> 3-Oxostearoyl-[acp] + Acyl-carrier protein + CO2 (R07762, EC 2.3.1.-). Catalysed by fatty acid synthase, bacteria type: fas.
  3-Oxostearoyl-[acp] <=> (3R)-3-Hydroxyoctadecanoyl-[acyl-carrier protein]. 3-Oxostearoyl-[acp] + NADPH + H+ <=> (3R)-3-Hydroxyoctadecanoyl-[acyl-carrier protein] + NADP+ (R07763, EC 1.1.1.100, 2.3.1.-). Catalysed by 3-oxoacyl-[acyl-carrier protein] reductase: MMAN_07620, MMAN_07650, MMAN_10260, MMAN_15360, MMAN_25210, fabG2, MMAN_28530, fabG4, MMAN_39230, MMAN_40840, MMAN_41380, MMAN_42530, MMAN_50530, MMAN_55000; fatty acid synthase, bacteria type: fas.
  (3R)-3-Hydroxyoctadecanoyl-[acyl-carrier protein] <=> (2E)-Octadecenoyl-[acp]. (3R)-3-Hydroxyoctadecanoyl-[acyl-carrier protein] <=> (2E)-Octadecenoyl-[acp] + H2O (R07764, EC 2.3.1.-). Catalysed by fatty acid synthase, bacteria type: fas.
  (2E)-Octadecenoyl-[acp] <=> Octadecanoyl-[acyl-carrier protein]. (2E)-Octadecenoyl-[acp] + NADH + H+ <=> Octadecanoyl-[acyl-carrier protein] + NAD+ (R07765, EC 1.3.1.9, 2.3.1.-). Catalysed by enoyl-[acyl-carrier protein] reductase II: MMAN_13030; fatty acid synthase, bacteria type: fas.
  Retinol <=> Retinal. Retinol + NAD+ <=> Retinal + NADH + H+ (R02124, EC 1.1.1.1). Catalysed by S-(hydroxymethyl)glutathione dehydrogenase / alcohol dehydrogenase: adhB_1 (MMAN_19130), adhB_2 (MMAN_48970); alcohol dehydrogenase, propanol-preferring: adhA (MMAN_12080).
  CoA <=> Acyl-carrier protein. CoA + Apo-[acyl-carrier protein] <=> Adenosine 3',5'-bisphosphate + Acyl-carrier protein (R01625, EC 2.7.8.7). Catalysed by holo-[acyl-carrier protein] synthase: acpS (MMAN_24510); enterobactin synthetase component D / holo-[acyl-carrier protein] synthase: MMAN_02850.
  Acyl-carrier protein <=> Pantetheine 4'-phosphate. Acyl-carrier protein + H2O <=> Pantetheine 4'-phosphate + Apo-[acyl-carrier protein] (R01623, EC 3.1.4.14). Catalysed by [acyl-carrier-protein] phosphodiesterase: MMAN_02840.
  Pantetheine 4'-phosphate <=> Dephospho-CoA. Dephospho-CoA + H2O <=> Pantetheine 4'-phosphate + AMP (R03036, EC 3.6.1.9). Catalysed by nucleoside triphosphate diphosphatase: mazG (MMAN_53800).
  Hexadecanoyl-[acp] <=> Hexadecenoyl-[acyl-carrier protein]. Hexadecanoyl-[acp] + 2 Reduced ferredoxin + Oxygen + 2 H+ <=> Hexadecenoyl-[acyl-carrier protein] + 2 Oxidized ferredoxin + 2 H2O (R08161, EC 1.14.19.2). Catalysed by acyl-[acyl-carrier protein] desaturase: MMAN_23100, desA1 (MMAN_49770); acyl-[acyl-carrier protein] desaturase: desA2 (MMAN_54480).
  Hexadecanoyl-[acp] <=> Palmitoyl-CoA. Hexadecanoyl-[acp] + CoA <=> Palmitoyl-CoA + Acyl-carrier protein (R10700, EC 2.3.1.-). Catalysed by fatty acid synthase, bacteria type: fas.
  Acetoacetyl-CoA <=> Acetoacetate. Succinyl-CoA + Acetoacetate <=> Succinate + Acetoacetyl-CoA (R00410, EC 2.8.3.5). Catalysed by 3-oxoacid CoA-transferase: MMAN_35130; 3-oxoacid CoA-transferase subunit A: MMAN_40720; 3-oxoacid CoA-transferase subunit B: MMAN_40710.
  Acetoacetyl-CoA <=> Acetoacetate. ATP + Acetoacetate + CoA <=> AMP + Diphosphate + Acetoacetyl-CoA (R01357, EC 6.2.1.16). Catalysed by acetoacetyl-CoA synthetase: acsA_2 (MMAN_21610).
  Acetoacetyl-CoA <=> (S)-3-Hydroxybutanoyl-CoA. (S)-3-Hydroxybutanoyl-CoA + NADP+ <=> Acetoacetyl-CoA + NADPH + H+ (R01976, EC 1.1.1.157). Catalysed by 3-hydroxybutyryl-CoA dehydrogenase: fadB2.
  (S)-3-Hydroxybutanoyl-CoA <=> (R)-3-Hydroxybutanoyl-CoA (R03276, EC 5.1.2.3). Catalysed by 3-hydroxyacyl-CoA dehydrogenase / enoyl-CoA hydratase / 3-hydroxybutyryl-CoA epimerase: MMAN_51450.
  3-Oxopropanoate <=> beta-Alanine. beta-Alanine + 2-Oxoglutarate <=> 3-Oxopropanoate + L-Glutamate (R00908, EC 2.6.1.19). Catalysed by 4-aminobutyrate aminotransferase / (S)-3-amino-2-methylpropionate transaminase / 5-aminovalerate transaminase: gabT.
  Propanoyl-CoA <=> Propanoyl phosphate. Propanoyl-CoA + Orthophosphate <=> Propanoyl phosphate + CoA (R00921, EC 2.3.1.8). Catalysed by phosphate acetyltransferase: pta.
  Propanoyl-CoA <=> 2-Methylacetoacetyl-CoA. Propanoyl-CoA + Acetyl-CoA <=> CoA + 2-Methylacetoacetyl-CoA (R00927, EC 2.3.1.16). Catalysed by acetyl-CoA acyltransferase: fadA6, MMAN_48210, ltp1, MMAN_28140, MMAN_28420, MMAN_50710.
  Propanoyl-CoA <=> Enzyme N6-(S-propyldihydrolipoyl)lysine. Propanoyl-CoA + Enzyme N6-(dihydrolipoyl)lysine <=> CoA + Enzyme N6-(S-propyldihydrolipoyl)lysine (R10998, EC 2.3.1.168). Catalysed by 2-oxoisovalerate dehydrogenase E2 component (dihydrolipoyl transacylase): bkdC.
  2,5-Dichloro-4-oxohex-2-enedioate <=> 2,5-Dichloro-carboxymethylenebut-2-en-4-olide. 2,5-Dichloro-carboxymethylenebut-2-en-4-olide + H2O <=> 2,5-Dichloro-4-oxohex-2-enedioate (R06835, EC 3.1.1.45). Catalysed by carboxymethylenebutenolidase: MMAN_03200, MMAN_15300, MMAN_54140.
  L-Glutamate <=> L-Glutamine. L-Glutamine + H2O <=> L-Glutamate + Ammonia (R00256, EC 3.5.1.2, 6.3.5.5). Catalysed by carbamoyl-phosphate synthase large subunit: carB; carbamoyl-phosphate synthase small subunit: carA; phosphoribosylformylglycinamidine synthase subunit PurQ / glutaminase: purQ.
  L-Glutamate <=> D-Glutamate (R00260, EC 5.1.1.3). Catalysed by glutamate racemase: murI (MMAN_25500).
  2-Oxoglutarate <=> L-Glutamate. 2 L-Glutamate + NADP+ <=> L-Glutamine + 2-Oxoglutarate + NADPH + H+ (R00114, EC 1.4.1.13). Catalysed by glutamate synthase (NADPH) large chain: gltB; glutamate synthase (NADPH) small chain: gltD.
  L-Glutamate <=> (S)-1-Pyrroline-5-carboxylate. (S)-1-Pyrroline-5-carboxylate + NAD+ + 2 H2O <=> L-Glutamate + NADH + H+ (R00707, EC 1.2.1.88). Catalysed by 1-pyrroline-5-carboxylate dehydrogenase: rocA.
  2-Oxoglutarate <=> L-Glutamate. L-Glutamate + NAD+ + H2O <=> 2-Oxoglutarate + Ammonia + NADH + H+ (R00243, EC 1.4.1.2). Catalysed by glutamate dehydrogenase: gdh (MMAN_24080).
  Glycine + 2-Oxoglutarate <=> Glyoxylate + L-Glutamate. Glycine + H2O + Oxygen <=> Glyoxylate + Ammonia + Hydrogen peroxide (R00366, EC 1.4.3.3). Catalysed by D-amino-acid oxidase: aao (MMAN_12730).
  L-erythro-4-Hydroxyglutamate <=> L-1-Pyrroline-3-hydroxy-5-carboxylate. L-1-Pyrroline-3-hydroxy-5-carboxylate + NAD+ + 2 H2O <=> L-erythro-4-Hydroxyglutamate + NADH + H+ (R04444, EC 1.2.1.88). Catalysed by 1-pyrroline-5-carboxylate dehydrogenase: rocA.
  L-erythro-4-Hydroxyglutamate <=> L-1-Pyrroline-3-hydroxy-5-carboxylate. L-1-Pyrroline-3-hydroxy-5-carboxylate + NADP+ + 2 H2O <=> L-erythro-4-Hydroxyglutamate + NADPH + H+ (R04445, EC 1.2.1.88). Catalysed by 1-pyrroline-5-carboxylate dehydrogenase: rocA.
  L-erythro-4-Hydroxyglutamate <=> L-4-Hydroxyglutamate semialdehyde. L-erythro-4-Hydroxyglutamate + NADH + H+ <=> L-4-Hydroxyglutamate semialdehyde + NAD+ + H2O (R05051, EC 1.2.1.88). Catalysed by 1-pyrroline-5-carboxylate dehydrogenase: rocA.
  Glyoxylate <=> Glycolate. Glycolate + Acceptor <=> Glyoxylate + Reduced acceptor (R00476, EC 1.1.99.14). Catalysed by glycolate dehydrogenase FAD-linked subunit: MMAN_18670, MMAN_26620.
  alpha-Aminopropiononitrile <=> Alanine. alpha-Aminopropiononitrile + 2 H2O <=> Alanine + Ammonia (R03542, EC 3.5.5.1). Catalysed by nitrilase: MMAN_28430.
  gamma-Amino-gamma-cyanobutanoate <=> Glutamate. gamma-Amino-gamma-cyanobutanoate + 2 H2O <=> Glutamate + Ammonia (R01887, EC 3.5.5.1). Catalysed by nitrilase: MMAN_28430.
  Pyruvate <=> (S)-Lactate. (S)-Lactate + 2 Ferricytochrome c <=> Pyruvate + 2 Ferrocytochrome c + 2 H+ (R00196, EC 1.1.2.3). Catalysed by L-lactate dehydrogenase (cytochrome): lldD2 (MMAN_12220).
  (S)-Lactate <=> Acetate. (S)-Lactate + Oxygen <=> Acetate + CO2 + H2O (R00319, EC 1.13.12.4). Catalysed by lactate 2-monooxygenase: MMAN_02010, MMAN_30200.
  Acetate <=> Acetyl adenylate. ATP + Acetate <=> Diphosphate + Acetyl adenylate (R00316, EC 6.2.1.1). Catalysed by acetyl-CoA synthetase: acsA_1, acsA_3.
  Acetyl adenylate <=> Acetyl-CoA. Acetyl adenylate + CoA <=> AMP + Acetyl-CoA (R00236, EC 6.2.1.1). Catalysed by acetyl-CoA synthetase: acsA_1, acsA_3.
  Acetaldehyde <=> Acetate. Acetaldehyde + NAD+ + H2O <=> Acetate + NADH + H+ (R00710, EC 1.2.1.3). Catalysed by aldehyde dehydrogenase (NAD+): MMAN_21200, aldH, MMAN_24570, MMAN_27540, MMAN_28190, MMAN_36710, MMAN_37840, MMAN_38500, MMAN_41550, MMAN_43130, aldA, MMAN_51100.
  Acetaldehyde <=> Acetate. Acetaldehyde + NADP+ + H2O <=> Acetate + NADPH + H+ (R00711, EC 1.2.1.-). Catalysed by aldehyde dehydrogenase: MMAN_34090.
  Acetyl phosphate <=> Acetate. Acetyl phosphate + H2O <=> Acetate + Orthophosphate (R00317, EC 3.6.1.7). Catalysed by acylphosphatase: acyP (MMAN_01630).
  Pyruvate <=> L-Cysteine. L-Cysteine + H2O <=> Hydrogen sulfide + Pyruvate + Ammonia (R00782, EC 4.4.1.1, 4.4.1.13). Catalysed by cystathionine gamma-lyase: MMAN_00980; cysteine-S-conjugate beta-lyase: MMAN_19050.
  L-Cystine <=> Thiocysteine. L-Cystine + H2O <=> Pyruvate + Ammonia + Thiocysteine (R02408, EC 4.4.1.1, 4.4.1.13). Catalysed by cystathionine gamma-lyase: MMAN_00980; cysteine-S-conjugate beta-lyase: MMAN_19050.
  D-Alanine <=> D-Alanyl-D-alanine. ATP + 2 D-Alanine <=> ADP + Orthophosphate + D-Alanyl-D-alanine (R01150, EC 6.3.2.4). Catalysed by D-alanine-D-alanine ligase: ddl (MMAN_01320).
  Pyruvate <=> Mercaptopyruvate. Mercaptopyruvate + Thioredoxin <=> Hydrogen sulfide + Pyruvate + Thioredoxin disulfide (R03105, EC 2.8.1.2). Catalysed by thiosulfate/3-mercaptopyruvate sulfurtransferase: sseB (MMAN_18880), sseA (MMAN_29230), cysA2 (MMAN_49640).
  Pyruvate <=> Acetate. Pyruvate + Ubiquinone + H2O <=> Acetate + Ubiquinol + CO2 (R03145, EC 1.2.5.1). Catalysed by pyruvate dehydrogenase (quinone): poxB (MMAN_55780).
